One subsystem of Lactobacillus mali strain ATCC 27304 (Tjmoutinho/Lactobacillus), a genome-scale metabolic model of Liquorilactobacillus mali: 3 reactions and 2 genes.
The model file names no subsystems; reactions are grouped by the subsystem or pathway that their identifiers have in BiGG, VMH, KEGG or MetaCyc, so a group may be only a fragment of its pathway.

- ATP + Riboflavin <=> ADP + FMN + H+ in the cytosol. ATP:riboflavin 5'-phosphotransferase (EC 2.7.1.26), encoded by 1618_._3_._peg_._2237 and 1618_._3_._peg_._2237.
- ATP + FMN => PPi + FAD in the cytosol. ATP:FMN adenylyltransferase (EC 2.7.7.2), encoded by 1618_._3_._peg_._2237 and 1618_._3_._peg_._2237.
- H2O + H+ + 2,5-Diamino-6-(5'-phosphoribosylamino)-4-pyrimidineone => NH3 + 5-Amino-6--5-phosphoribosylaminouracil in the cytosol. 2,5-Diamino-6-hydroxy-4-(5-phosphoribosylamino)-pyrimidine 2-aminohydrolase (EC 3.5.4.26), encoded by 1618_._3_._peg_._341.

Subsystem: Riboflavin metabolism